One subsystem of Lactobacillus casei A2-362 (Tjmoutinho/Lactobacillus), a genome-scale metabolic model of Lacticaseibacillus casei: 3 reactions and 4 genes.
The model file names no subsystems; reactions are grouped by the subsystem or pathway that their identifiers have in BiGG, VMH, KEGG or MetaCyc, so a group may be only a fragment of its pathway.

reaction | equation | compartment | EC | gene rule | PMID
ATP:acetate phosphotransferase | ATP + Acetate <=> ADP + Acetylphosphate | cytosol | 2.7.2.1, 2.7.2.15 | 1051653_._3_._peg_._195 or 1051653_._3_._peg_._2343 | -
acetyl-CoA:phosphate acetyltransferase | Phosphate + Acetyl-CoA <=> CoA + Acetylphosphate | cytosol | 2.3.1.8 | 1051653_._3_._peg_._965 | -
L-arginine:taurine amidinotransferase | L-Arginine + Taurine <=> Ornithine + Taurocyamine | cytosol | 2.1.4.1 | 1051653_._3_._peg_._2864 | -

Genes: 1051653_._3_._peg_._195, 1051653_._3_._peg_._2343, 1051653_._3_._peg_._2864, 1051653_._3_._peg_._965

Subsystem: Taurine and hypotaurine metabolism